One subsystem of R_intestinalis_L182 (cumbof/muODE), a genome-scale metabolic model of an organism or community that the file does not name: 20 reactions and 1 gene.

reaction | equation | compartment | EC | gene rule | PMID
Succinyl-CoA:acetyl-CoA C-acyltransferase | CoA + 3-Oxoadipyl-CoA => Acetyl-CoA + Succinyl-CoA | cytosol | 2.3.1.16, 2.3.1.9 | LR027880_1_613 | -
Acetyl-CoA:acetyl-CoA C-acetyltransferase | 2 Acetyl-CoA <=> CoA + Acetoacetyl-CoA | cytosol | 2.3.1.16, 2.3.1.9 | LR027880_1_613 | -
acetyl-CoA:propanoyl-CoA 2-C-acetyltransferase | Acetyl-CoA + Propionyl-CoA <=> CoA + 2-Methylacetoacetyl-CoA | cytosol | 2.3.1.16, 2.3.1.9 | LR027880_1_613 | -
butanoyl-CoA:acetyl-CoA C-butanoyltransferase | Acetyl-CoA + Butyryl-CoA <=> CoA + 3-Oxohexanoyl-CoA | cytosol | 2.3.1.16, 2.3.1.9 | LR027880_1_613 | -
Octanoyl-CoA:acetyl-CoA C-acyltransferase | Acetyl-CoA + Octanoyl-CoA <=> CoA + 3-Oxodecanoyl-CoA | cytosol | 2.3.1.16, 2.3.1.9 | LR027880_1_613 | -
myristoyl-CoA:acetylCoA C-myristoyltransferase | Acetyl-CoA + Myristoyl-CoA <=> CoA + 3-Oxopalmitoyl-CoA | cytosol | 2.3.1.16, 2.3.1.9 | LR027880_1_613 | -
Decanoyl-CoA:acetyl-CoA C-acyltransferase | Acetyl-CoA + Decanoyl-CoA <=> CoA + 3-Oxododecanoyl-CoA | cytosol | 2.3.1.16, 2.3.1.9 | LR027880_1_613 | -
Hexanoyl-CoA:acetyl-CoA C-acyltransferase | Acetyl-CoA + Hexanoyl-CoA <=> CoA + 3-Oxooctanoyl-CoA | cytosol | 2.3.1.16, 2.3.1.9 | LR027880_1_613 | -
rxn03796 | CoA + Benzoyl acetyl-CoA <=> H+ + Acetyl-CoA + Benzoyl-CoA | cytosol | 2.3.1.16, 2.3.1.9 | LR027880_1_613 | -
Acyl-CoA:acetyl-CoA C-acyltransferase | Acetyl-CoA + Acyl-CoA <=> CoA + 3-Oxoacyl-CoA | cytosol | 2.3.1.16, 2.3.1.9 | LR027880_1_613 | -
Lauroyl-CoA:acetyl-CoA C-acyltransferase | Acetyl-CoA + Lauroyl-CoA <=> CoA + 3-Oxotetradecanoyl-CoA | cytosol | 2.3.1.16, 2.3.1.9 | LR027880_1_613 | -
rxn07681 | Acetyl-CoA + OPC6-CoA <=> CoA + 3-Oxo-OPC8-CoA | cytosol | 2.3.1.16, 2.3.1.9 | LR027880_1_613 | -
rxn07685 | Acetyl-CoA + OPC4-CoA <=> CoA + 3-Oxo-OPC6-CoA | cytosol | 2.3.1.16, 2.3.1.9 | LR027880_1_613 | -
rxn07689 | Acetyl-CoA + (+)-7-Isojasmonic acid CoA <=> CoA + 3-Oxo-OPC4-CoA | cytosol | 2.3.1.16, 2.3.1.9 | LR027880_1_613 | -
rxn07727 | Acetyl-CoA + (4Z,7Z,10Z,13Z,16Z,19Z)-Docosahexaenoyl-CoA <=> CoA + (6Z,9Z,12Z,15Z,18Z,21Z)-3-Oxotetracosahexa-6,9,12,15,18,21-enoyl-CoA | cytosol | 2.3.1.16, 2.3.1.9 | LR027880_1_613 | -
rxn07743 | Acetyl-CoA + (4Z,7Z,10Z,13Z,16Z)-Docosapentaenoyl-CoA <=> CoA + (6Z,9Z,12Z,15Z,18Z)-3-Oxotetracosapenta-6,9,12,15,18-enoyl-CoA | cytosol | 2.3.1.16, 2.3.1.9 | LR027880_1_613 | -
7-methyl-3-oxo-6-octenoyl-CoA:acetyl-CoA C-acyltransferase | CoA + 7-Methyl-3-oxo-6-octenoyl-CoA <=> Acetyl-CoA + 5-Methylhex-4-enoyl-CoA | cytosol | 2.3.1.16, 2.3.1.9 | LR027880_1_613 | -
3-methylcrotonyl-CoA:acetyl-CoA C-acyltransferase | CoA + 5-Methyl-3-oxo-4-hexenoyl-CoA <=> H+ + Acetyl-CoA + Dimethylacryloyl-CoA | cytosol | 2.3.1.16, 2.3.1.9 | LR027880_1_613 | -
acetyl-CoA C-acyltransferase, putative / 3-ketoacyl-CoA thiolase, putative | CoA + 3alpha,7alpha-Dihydroxy-5beta-24-oxocholestanoyl-CoA => Propionyl-CoA + Chenodeoxyglycocholoyl-CoA | cytosol | 2.3.1.16, 2.3.1.9 | LR027880_1_613 | -
3-ketoacyl-CoA thiolase | CoA + 3-Oxostearoyl-CoA => H+ + Acetyl-CoA + Palmitoyl-CoA | cytosol | 2.3.1.16, 2.3.1.9 | LR027880_1_613 | -

Subsystem: acetoacetate degradation (to acetyl CoA)